Glycolysis / Gluconeogenesis in an organism or community that the file does not name
Subsystem of CparvumIowaII (acalvarezy/Crypto_transcriptomics), a genome-scale metabolic model of an organism or community that the file does not name. It holds 9 reactions and 8 genes.
The model file names no subsystems; reactions are grouped by the subsystem or pathway that their identifiers have in BiGG, VMH, KEGG or MetaCyc, so a group may be only a fragment of its pathway.

1. Glucose-6-phosphate isomerase (g6p-B) (G6PI2), EC 5.3.1.9
   Beta D glucose 6 phosphate → Beta-D-Fructose 6-phosphate  (cytoplasm)
   Genes: cgd2_3200-RA-p1

2. Phosphofructokinase (PFKhc), EC 2.7.1.11
   ATP + Beta-D-Fructose 6-phosphate → ADP + Beta-D-Fructose 1,6-bisphosphate + H+  (cytoplasm)
   Genes: cgd2_2130-RA-p1

3. Fructose-bisphosphate aldolase, flagellar (FBAfc), EC 4.1.2.13
   Beta-D-Fructose 1,6-bisphosphate → Dihydroxyacetone phosphate + Glyceraldehyde 3-phosphate  (cytoplasm)

4. Triose-phosphate isomerase (TPI), EC 5.3.1.1
   Dihydroxyacetone phosphate → Glyceraldehyde 3-phosphate  (cytoplasm)
   Genes: cgd1_3040-RA-p1 or cgd7_910-RA-p1

5. Glyceraldehyde-3-phosphate dehydrogenase (GAPD), EC 1.2.1.59, 1.2.1.12
   Glyceraldehyde 3-phosphate + NAD+ + Phosphate → 3-Phospho-D-glyceroyl phosphate + H+ + NADH  (cytoplasm)
   Genes: cgd6_3790-RA-p1

6. PGK (PGK_pf), EC 2.7.2.3
   3-Phospho-D-glyceroyl phosphate + ADP → 3-Phospho-D-glycerate + ATP  (cytoplasm)

7. Phosphoglycerate mutase, mitochondria (PGMmc), EC 5.4.2.1, 5.4.2.12, 5.4.2.11
   3-Phospho-D-glycerate → D-Glycerate 2-phosphate  (cytoplasm)

8. Enolase (ENO), EC 4.2.1.11
   D-Glycerate 2-phosphate → H2O + Phosphoenolpyruvate  (cytoplasm)
   Genes: cgd5_1960-RA-p1

9. Pyruvate kinase (PYK), EC 2.7.1.40
   ADP + H+ + Phosphoenolpyruvate → ATP + Pyruvate  (cytoplasm)
   Genes: cgd1_2040-RA-p1 or cgd4_2900-RA-p1

Genes: cgd1_2040-RA-p1, cgd4_2900-RA-p1, cgd1_3040-RA-p1, cgd7_910-RA-p1, cgd5_1960-RA-p1, cgd6_3790-RA-p1, cgd2_3200-RA-p1, cgd2_2130-RA-p1